198214.7 (emmamglass/ProbioticsAndWomensHealth): genome-scale metabolic model of Shigella flexneri 2a str. 301
File 198214.7.sbml in the GitHub repository emmamglass/ProbioticsAndWomensHealth.

The model has 1466 reactions, 1442 metabolites and 1507 genes. Metabolites by compartment: cytosol 1398, extracellular 44.
The model file names no subsystems; reactions are grouped by the subsystem or pathway that their identifiers have in BiGG, VMH, KEGG or MetaCyc, so a group may be only a fragment of its pathway.

Subsystems (reactions, genes):
- Reactions with no subsystem: 122, 201
- Purine metabolism: 95, 126
- Pyrimidine metabolism: 77, 72
- Exchange and demand reactions: 45, 0
- Fatty acid biosynthesis: 42, 26
- Transport: 37, 0
- Glycolysis / Gluconeogenesis: 36, 78
- Porphyrin and chlorophyll metabolism: 35, 39
- Arginine and proline metabolism: 33, 47
- Cysteine and methionine metabolism: 33, 43
- Ubiquinone and other terpenoid-quinone biosynthesis: 31, 45
- Galactose metabolism: 30, 41
- Glycine, serine and threonine metabolism: 29, 43
- Fructose and mannose metabolism: 29, 65
- Glycerophospholipid metabolism: 27, 33
- Pentose and glucuronate interconversions: 26, 34
- Pentose phosphate pathway: 24, 52
- Amino sugar and nucleotide sugar metabolism: 24, 29
- Phenylalanine, tyrosine and tryptophan biosynthesis: 23, 33
- Alanine, aspartate and glutamate metabolism: 22, 44
- Pyruvate metabolism: 21, 37
- Lipopolysaccharide biosynthesis: 20, 24
- Metabolism of xenobiotics by cytochrome P450: 20, 12
- Nicotinate and nicotinamide metabolism: 19, 33
- Starch and sucrose metabolism: 19, 38
- Fatty acid elongation: 19, 7
- Valine, leucine and isoleucine biosynthesis: 17, 20
- Glyoxylate and dicarboxylate metabolism: 17, 46
- Folate biosynthesis: 17, 21
- Phenylalanine metabolism: 16, 27
- Valine, leucine and isoleucine degradation: 16, 15
- Vitamin B6 metabolism: 15, 16
- Pantothenate and CoA biosynthesis: 15, 27
- One carbon pool by folate: 14, 17
- Tyrosine metabolism: 14, 19
- Glutathione metabolism: 13, 20
- Propanoate metabolism: 13, 19
- Methane metabolism: 12, 27
- Drug metabolism - other enzymes: 12, 11
- Citrate cycle (TCA cycle): 12, 25
- Lysine biosynthesis: 11, 19
- Terpenoid backbone biosynthesis: 11, 11
- Histidine metabolism: 11, 12
- Riboflavin metabolism: 10, 20
- Fatty Acid Degradation: 10, 16
- Benzoate degradation: 10, 10
- Thiamine metabolism: 9, 13
- Aminobenzoate degradation: 9, 13
- Chlorocyclohexane and chlorobenzene degradation: 9, 4
- Sulfur metabolism: 8, 23
- Selenocompound metabolism: 8, 29
- Limonene and pinene degradation: 8, 8
- Peptidoglycan biosynthesis: 8, 12
- Ascorbate and aldarate metabolism: 7, 10
- Glucosinolate biosynthesis: 7, 2
- Streptomycin biosynthesis: 7, 18
- Biotin metabolism: 7, 12
- Fluorobenzoate degradation: 7, 4
- Inositol phosphate metabolism: 7, 9
- Xylene degradation: 7, 2
- Taurine and hypotaurine metabolism: 6, 10
- Glycerolipid metabolism: 6, 12
- Nitrogen metabolism: 6, 19
- beta-Alanine metabolism: 6, 14
- Butanoate metabolism: 6, 6
- Tryptophan metabolism: 5, 12
- Chloroalkane and chloroalkene degradation: 5, 8
- Lysine degradation: 5, 6
- D-Glutamine and D-glutamate metabolism: 4, 8
- Drug metabolism - cytochrome P450: 4, 12
- Toluene degradation: 4, 5
- Monoterpenoid biosynthesis: 4, 1
- Geraniol degradation: 4, 4
- Sphingolipid metabolism: 3, 8
- Cyanoamino acid metabolism: 3, 6
- Phenylpropanoid biosynthesis: 3, 6
- C5-Branched dibasic acid metabolism: 3, 4
- Biosynthesis of unsaturated fatty acids: 3, 13
- phytyl diphosphate biosynthesis: 3, 2
- fatty acid beta-oxidation II (peroxisome): 3, 6
- Carbon fixation in photosynthetic organisms: 3, 7
- Lipoic acid metabolism: 3, 4
- Ether lipid metabolism: 3, 2
- Butirosin and neomycin biosynthesis: 3, 5
- Nitrotoluene degradation: 3, 3
- alpha-Linolenic acid metabolism: 3, 2
- molybdenum cofactor biosynthesis: 2, 8
- D-Alanine metabolism: 2, 6
- Naphthalene degradation: 2, 6
- Caprolactam degradation: 2, 5
- Biosynthesis of siderophore group nonribosomal peptides: 2, 2
- Steroid degradation: 2, 2
- Arachidonic acid metabolism: 2, 1
- Steroid hormone biosynthesis: 1, 4
- superpathway of (Kdo)2-lipid A biosynthesis: 1, 2
- Flavone and flavonol biosynthesis: 1, 1
- cyanate degradation: 1, 3
- Kdo transfer to lipid IVA III (Chlamydia): 1, 3
- Retinol metabolism: 1, 4
- pyruvate fermentation to acetate and lactate I: 1, 3
- Styrene degradation: 1, 2
- glycerol degradation V: 1, 8
- Biosynthesis of ansamycins: 1, 3
- unsaturated, even numbered fatty acid beta-oxidation: 1, 1
- enterobacterial common antigen biosynthesis: 1, 2
- beta-alanine biosynthesis II: 1, 2
- ribose phosphorylation: 1, 1
- trehalose degradation I (low osmolarity): 1, 3
- superpathway of cytosolic glycolysis (plants), pyruvate dehydrogenase and TCA cycle: 1, 3
- Carbon fixation pathways in prokaryotes: 1, 1
- Glycosphingolipid biosynthesis - ganglio series: 1, 1
- citrate lyase activation: 1, 3
- N-Glycan biosynthesis: 1, 1
- Biosynthesis of type II polyketide products: 1, 1
- superpathway of seleno-compound metabolism: 1, 2
- Ethylbenzene degradation: 1, 2
- polymyxin resistance: 1, 1
- 4-hydroxyphenylacetate degradation: 1, 1
- fructoselysine and psicoselysine degradation: 1, 1
- D-Arginine and D-ornithine metabolism: 1, 1
- Phosphonate and phosphinate metabolism: 1, 1
- iron reduction and absorption: 1, 0
- L-methionine biosynthesis IV (archaea): 1, 0
- L-lysine biosynthesis I: 1, 0
- poly(ribitol phosphate) wall teichoic acid biosynthesis I (B. subtilis): 1, 0
- rubber biosynthesis: 1, 0
- oleoresin monoterpene volatiles biosynthesis: 1, 0
- nitrate reduction I (denitrification): 1, 0
- assimilatory sulfate reduction II: 1, 0

Biomass reaction Biomass Reaction: 0.4 Protein biosynthesis + 0.15 RNA transcription + 0.05 DNA replication + 0.05 Lipid + 0.2 Cell Wall polymer + 0.2 Cofactor Pool + 20 H2O + 20 ATP => Biomass + 20 ADP + 20 Phosphate